Glycine, serine and threonine metabolism in Gardnerella vaginalis
Subsystem of 2702.436 (emmamglass/bacterialvaginosis_interactions), a genome-scale metabolic model of Gardnerella vaginalis. It holds 12 reactions and 12 genes.
The model file names no subsystems; reactions are grouped by the subsystem or pathway that their identifiers have in BiGG, VMH, KEGG or MetaCyc, so a group may be only a fragment of its pathway.
Gene identifiers with a prefix, such as rsq:Rsph17025_3177, appear to be sequence matches in KEGG and can belong to other species.

1. R09800, EC 3.5.4.44
   Ectoine + H2O <=> (2S)-2-acetamido-4-aminobutanoate  (cytosol)
   Genes: rsq:Rsph17025_3177

2. Creatine amidinohydrolase, EC 3.5.3.3
   Creatine + H2O => Urea + Sarcosine  (cytosol)
   Genes: bph:Bphy_6284

3. ATP:L-homoserine O-phosphotransferase, EC 2.7.1.39
   L-Homoserine + ATP => O-Phospho-L-homoserine + ADP + H+  (cytosol)
   Genes: gvg:HMPREF0421_20316 or gvh:HMPREF9231_1047

4. O-Phospho-L-homoserine phospho-lyase (adding water), EC 4.2.3.1, 4.2.99.2
   H2O + O-Phospho-L-homoserine => L-Threonine + Phosphate  (cytosol)
   Genes: gvh:HMPREF9231_0704

5. Aspartate Kinase, EC 2.7.2.4
   ATP + L-Aspartate <=> ADP + 4-Phospho-L-aspartate  (cytosol)
   Genes: gvg:HMPREF0421_20042 or blo:BL0493

6. Aspartate-Semialdehyde Dehydrogenase, EC 1.2.1.11
   NADPH + 4-Phospho-L-aspartate + H+ <=> NADP + L-Aspartate4-semialdehyde + Phosphate  (cytosol)
   Genes: gvg:HMPREF0421_20040 or kci:CKCE_0405

7. Homoserine Dehydrogenase, EC 1.1.1.3
   NAD + L-Homoserine <=> NADH + H+ + L-Aspartate4-semialdehyde  (cytosol)
   Genes: gvg:HMPREF0421_20315

8. Homoserine Dehydrogenase, EC 1.1.1.3
   NADP + L-Homoserine <=> NADPH + H+ + L-Aspartate4-semialdehyde  (cytosol)
   Genes: gvg:HMPREF0421_20315

9. L-O-Phosphoserine phosphohydrolase, EC 3.1.3.3
   phosphoserine + H2O => Phosphate + L-Serine  (cytosol)
   Genes: gvg:HMPREF0421_20795

10. L-Serine Ammonia-Lyase, EC 4.2.1.13, 4.3.1.17, 4.3.1.19
   L-Serine => NH3 + Pyruvate  (cytosol)
   Genes: gvh:HMPREF9231_1100

11. L-Serine Hydro-Lyase [Adding 1-C-(Indol-3-Yl)Glycerol 3-Phosphate; L-Tryptophan And Glyceraldehyde-3-Phosphate-Forming], EC 4.2.1.20
   Indoleglycerol phosphate + L-Serine <=> L-Tryptophan + H2O + Glyceraldehyde3-phosphate  (cytosol)

12. 5,10-Methylenetetrahydrofolate:glycine hydroxymethyltransferase, EC 2.1.2.1
   5-10-Methylenetetrahydrofolate + H2O + Glycine <=> L-Serine + Tetrahydrofolate  (cytosol)